EMBL GEMs Faecalicoccus pleomorphus DSM 20574: genome-scale metabolic model of Faecalicoccus pleomorphus DSM 20574
Built automatically with CarveMe from the RefSeq genome (Machado et al. 2018, PMID 30192979).

The model has 999 reactions, 810 metabolites and 421 genes. Metabolites by compartment: cytosol 637, extracellular space 98, periplasm 75.
The model file names no subsystems; reactions are grouped by the subsystem or pathway that their identifiers have in BiGG, VMH, KEGG or MetaCyc, so a group may be only a fragment of its pathway.

Subsystems (reactions, genes):
- Exchange and demand reactions: 101, 0
- Cell Envelope Biosynthesis: 99, 32
- Cofactor and Prosthetic Group Biosynthesis: 83, 46
- Glycerophospholipid metabolism: 63, 8
- Alternate Carbon Metabolism: 62, 53
- Transport: 59, 52
- Nucleotide Salvage Pathway: 56, 25
- Transport, Inner Membrane: 40, 12
- Membrane Lipid Metabolism: 40, 10
- Inorganic Ion Transport and Metabolism: 23, 6
- Transport, extracellular: 21, 6
- Arginine and proline metabolism: 19, 15
- Purine and Pyrimidine Biosynthesis: 19, 21
- Transport, Outer Membrane Porin: 19, 0
- Glycolysis / Gluconeogenesis: 17, 24
- Valine, leucine, and isoleucine metabolism: 16, 11
- Lipopolysaccharide Biosynthesis / Recycling: 16, 1
- Methionine Metabolism: 14, 9
- Reactions with no subsystem: 13, 11
- Threonine and Lysine Metabolism: 13, 15
- Tyrosine, Tryptophan, and Phenylalanine Metabolism: 13, 14
- Pentose phosphate pathway: 12, 16
- Cysteine Metabolism: 11, 8
- Histidine metabolism: 10, 13
- Folate Metabolism: 10, 6
- Alanine and Aspartate Metabolism: 7, 10
- Glycine and Serine Metabolism: 7, 10
- Citric Acid Cycle: 6, 3
- Carbohydrates and related molecules: 6, 3
- Nucleotides and nucleic acids: 6, 2
- Lipids: 5, 1
- Pyruvate metabolism: 5, 10
- Oxidative Phosphorylation: 5, 4
- Amino acids and related molecules: 5, 4
- Glutamate metabolism: 5, 6
- NAD Metabolism: 5, 3
- Transport, Outer Membrane: 4, 1
- PHAs Metabolism: 4, 0
- Valine, leucine and isoleucine degradation: 4, 2
- Lysine biosynthesis: 3, 2
- Butanoate metabolism: 3, 1
- Folate biosynthesis: 3, 0
- Methylglyoxal Metabolism: 3, 2
- Anaplerotic Reactions: 3, 2
- Sulfur metabolism: 3, 0
- Fatty Acid Degradation: 2, 1
- Nucleotide Metabolism: 2, 2
- Glycerolipid metabolism: 2, 2
- Aromatic Compound degradation: 2, 0
- Pyrimidine metabolism: 2, 1
- Fatty Acid Metabolism: 2, 0
- Polyprenyl Metabolism: 2, 1
- Fructose and mannose metabolism: 2, 3
- Energy Metabolism: 2, 1
- Nitrite metabolism: 2, 2
- Central Metabolism: 2, 2
- Biomass and maintenance functions: 2, 3
- Nitrogen metabolism: 2, 0
- Glycine, serine, alanine, and threonine metabolism: 2, 2
- Benzoate degradation: 1, 1
- Pyruvate Met: 1, 1
- Nucleotides: 1, 1
- IMP Biosynthesis: 1, 1
- Phenylacetyl-CoA pathway: 1, 0
- Phosphate and sulfur: 1, 0
- Membrane bioenergetics: 1, 1
- Galactose metabolism: 1, 1
- Putative Transporters: 1, 0
- Glyoxylate Metabolism: 1, 2
- Glyoxylate and dicarboxylate metabolism: 1, 1
- Calvin cycle/Pentose phosphate pathway: 1, 0
- Glutathione metabolism: 1, 1
- Citrate cycle (TCA cycle): 1, 1
- Starch and sucrose metabolism: 1, 1
- Inositol phosphate metabolism: 1, 0
- Nicotinate and nicotinamide metabolism: 1, 1
- Nitrate Reduction Pathway: 1, 0
- Amino Acid Metabolism: 1, 2
- Photorespiration/Glyoxylate Degredation: 1, 1
- Phenylalanine metabolism: 1, 0
- Respiration: 1, 1
- Vitamins and Cofactor Biosynthesis: 1, 1
- Starch metabolism: 1, 1
- Alanine, aspartate and glutamate metabolism: 1, 0
- FUM transport: 1, 0
- Lipopolysaccharide biosynthesis: 1, 1
- Cofactor and Prosthetic Group Metabolism: 1, 2
- ATP-driven transport: 1, 5
- Tryptophan metabolism: 1, 1

Biomass reaction Biomass reaction: 0.000215957 10-Formyltetrahydrofolate + 0.497466 L-Alanine + 0.000215957 S-Adenosyl-L-methionine + 0.286451 L-Arginine + 0.233442 L-Asparagine + 0.233442 L-Aspartate + 52.4155 ATP + 0.00504062 Calcium + 0.00504062 Chloride + 0.000557809 Coenzyme A + 9.68419e-05 Co2+ + 0.129292 CTP + 0.000686609 Cu2+ + 0.0886878 L-Cysteine + 0.0253397 DATP + 0.0261638 DCTP + 0.0261638 DGTP + 0.0253397 DTTP + 0.000215957 Flavin adenine dinucleotide oxidized + 0.00650293 Fe2+ + 0.00756142 Fe3+ + 0.254849 L-Glutamine + 0.254849 L-Glutamate + 0.59329 Glycine + 0.208303 GTP + 47.0666 H2O + 0.0917461 L-Histidine + 0.281354 L-Isoleucine + 0.189029 Potassium + 0.436303 L-Leucine + 0.332324 L-Lysine + 0.148832 L-Methionine + 0.00840103 Magnesium + 0.000215957 5,10-Methylenetetrahydrofolate + 0.000669178 Mn2+ + 9.68419e-05 Menaquinol 8 + 0.00177318 Nicotinamide adenine dinucleotide + 0.000432883 Nicotinamide adenine dinucleotide phosphate + 0.179414 L-Phenylalanine + 0.214074 L-Proline + 0.000215957 Pyridoxal 5'-phosphate + 0.000215957 Riboflavin + 0.208977 L-Serine + 0.004201 Sulfate + 0.000215957 5,6,7,8-Tetrahydrofolate + 0.000215957 Thiamine diphosphate + 0.245675 L-Threonine + 0.0550478 L-Tryptophan + 0.133541 L-Tyrosine + 0.0968419 Undecaprenyl-diphospho-N-acetylmuramoyl-(N-acetylglucosamine)-L-ala-D-glu-meso-2,6-diaminopimeloyl-D-ala-D-ala + 0.139553 UTP + 0.409798 L-Valine + 0.000330231 Zinc => 52.2462 ADP + 52.2462 H+ + 52.242 Phosphate + 0.749462 Diphosphate